Caprolactam degradation - Escherichia coli O18:K1 PMV-1 (ExPEC)
KEGG pathway ecoi00930
Organism: Escherichia coli O18:K1 PMV-1 (ExPEC) (Prokaryotes > Bacteria > Enterobacteria > Escherichia)
The steps and any description are KEGG's general ones. This genome's genes are matched to them by orthology.
Class: Metabolism > Xenobiotics biodegradation and metabolism

Reactions
- 5-Carboxy-2-pentenoyl-CoA => (3S)-3-Hydroxyadipyl-CoA. 5-Carboxy-2-pentenoyl-CoA + H2O <=> (3S)-3-Hydroxyadipyl-CoA (R06942, EC 4.2.1.17). Catalysed by 3-hydroxyacyl-CoA dehydrogenase / enoyl-CoA hydratase / 3-hydroxybutyryl-CoA epimerase: fadJ (ECOPMV1_02499); 3-hydroxyacyl-CoA dehydrogenase / enoyl-CoA hydratase / 3-hydroxybutyryl-CoA epimerase / enoyl-CoA isomerase: fadB (ECOPMV1_04204).
- (3S)-3-Hydroxyadipyl-CoA => 3-Oxoadipyl-CoA. (3S)-3-Hydroxyadipyl-CoA + NAD+ <=> 3-Oxoadipyl-CoA + NADH + H+ (R06941, EC 1.1.1.35). Catalysed by 3-hydroxyacyl-CoA dehydrogenase / enoyl-CoA hydratase / 3-hydroxybutyryl-CoA epimerase: fadJ; 3-hydroxyacyl-CoA dehydrogenase / enoyl-CoA hydratase / 3-hydroxybutyryl-CoA epimerase / enoyl-CoA isomerase: fadB.
